One subsystem of AGORA2 Bacillus cereus BAG1X1 3, a genome-scale metabolic model of Bacillus cereus BAG1X1 3, version 2.01: 11 reactions and 12 genes.

reaction | equation | compartment | EC | gene rule | PMID
adenylsuccinate lyase | N6-(1,2-Dicarboxyethyl)-AMP ⇌ AMP + Fumarate | cytosol | 4.3.2.2 | (ICG_RS25570 or WP_000610751.1) or (WP_000610751.1 or ICG_RS25570) | -
adenylosuccinate lyase | (S)-2-[5-Amino-1-(5-phospho-D-ribosyl)imidazole-4-carboxamido]succinate ⇌ 5-Amino-1-(5-Phospho-D-ribosyl)imidazole-4-carboxamide + Fumarate | cytosol | 4.3.2.2 | (ICG_RS25570 or WP_000610751.1) or (WP_000610751.1 or ICG_RS25570) | -
Phosphoribosylaminoimidazolecarboxamide Formyltransferase | 10-Formyltetrahydrofolate + 5-Amino-1-(5-Phospho-D-ribosyl)imidazole-4-carboxamide ⇌ 5-Formamido-1-(5-phospho-D-ribosyl)imidazole-4-carboxamide + 5,6,7,8-Tetrahydrofolate | cytosol | 2.1.2.3 | 1053172.3.5210_12.peg | -
IMP Cyclohydrolase | H2O + IMP ⇌ 5-Formamido-1-(5-phospho-D-ribosyl)imidazole-4-carboxamide | cytosol | 2.1.2.3, 3.5.4.10 | 1053172.3.5210_12.peg | -
Glutamine Phosphoribosyldiphosphate Amidotransferase | L-glutamine + H2O + 5-Phospho-alpha-D-ribose 1-diphosphate → L-glutamate + Diphosphate + 5-Phospho-beta-D-ribosylamine | cytosol | 2.4.2.14 | 1053172.3.5213.peg | -
phosphoribosylglycinamide synthetase | ATP + Glycine + 5-Phospho-beta-D-ribosylamine → ADP + N1-(5-Phospho-D-ribosyl)glycinamide + H+ + phosphate | cytosol | 6.3.4.13 | 1053172.3.5209.peg | -
phosphoribosylglycinamide formyltransferase, irreversible | 10-Formyltetrahydrofolate + N1-(5-Phospho-D-ribosyl)glycinamide → N2-Formyl-N1-(5-phospho-D-ribosyl)glycinamide + H+ + 5,6,7,8-Tetrahydrofolate | cytosol | 2.1.2.2 | 1053172.3.5211_3.peg | -
Phosphoribosylformylglycinamidine Synthase | ATP + N2-Formyl-N1-(5-phospho-D-ribosyl)glycinamide + L-glutamine + H2O → ADP + 2-(Formamido)-N1-(5-phospho-D-ribosyl)acetamidine + L-glutamate + H+ + phosphate | cytosol | 6.3.5.3 | 1053172.3.5214_5.peg or 1053172.3.5215_6.peg or 1053172.3.5216_7.peg | -
phosphoribosylaminoimidazole synthase | ATP + 2-(Formamido)-N1-(5-phospho-D-ribosyl)acetamidine → ADP + 5-amino-1-(5-phospho-D-ribosyl)imidazole + 2 H+ + phosphate | cytosol | 6.3.3.1 | 1053172.3.5212_8.peg | -
Phosphoribosylaminoimidazole carboxylase | 5-amino-1-(5-phospho-D-ribosyl)imidazole + ATP + Bicarbonate → 5-amino-1-(5-phospho-D-ribosyl)imidazole-4-carboxylate + ADP + H+ + phosphate | cytosol | 4.1.1.21 | 1053172.3.5219_9.peg | -
phosphoribosylaminoimidazolesuccinocarboxamide synthase | 5-amino-1-(5-phospho-D-ribosyl)imidazole-4-carboxylate + L-aspartate + ATP → (S)-2-[5-Amino-1-(5-phospho-D-ribosyl)imidazole-4-carboxamido]succinate + ADP + H+ + phosphate | cytosol | 6.3.2.6 | 1053172.3.5217_10.peg | -

Genes: ICG_RS25570, WP_000610751.1, 1053172.3.5210_12.peg, 1053172.3.5219_9.peg, 1053172.3.5211_3.peg, 1053172.3.5213.peg, 1053172.3.5209.peg, 1053172.3.5212_8.peg, 1053172.3.5217_10.peg, 1053172.3.5214_5.peg, 1053172.3.5215_6.peg, 1053172.3.5216_7.peg

Subsystem: Purine synthesis